Biosynthesis of nucleotide sugars - Rasiella rasia
KEGG pathway mgel01250
Organism: Rasiella rasia (Prokaryotes > Bacteria > Bacteroidota > Rasiella)
Derived from the reference map by orthology, which does not show that the pathway is active here.
Only part of this genome's gene assignments is listed here.
Class: Pathway map

## dTDP-L-Rha biosynthesis, Glc-1P => dTDP-L-Rha (module M00793, complete in this genome)
(1) D-Glucose 1-phosphate => dTDP-glucose. dTTP + D-Glucose 1-phosphate <=> Diphosphate + dTDP-glucose (R02328, EC 2.7.7.24). Catalysed by glucose-1-phosphate thymidylyltransferase: rfbA (G5B37_10140).
(2) dTDP-glucose => dTDP-4-oxo-6-deoxy-D-glucose. Reaction R06513.
(3) dTDP-4-oxo-6-deoxy-D-glucose <=> dTDP-4-dehydro-beta-L-rhamnose (R06514, EC 5.1.3.13). Catalysed by dTDP-4-dehydrorhamnose 3,5-epimerase: rfbC (G5B37_10145).
(4) dTDP-4-dehydro-beta-L-rhamnose => dTDP-L-rhamnose. dTDP-L-rhamnose + NADP+ <=> dTDP-4-dehydro-beta-L-rhamnose + NADPH + H+ (R02777, EC 1.1.1.133). Catalysed by dTDP-4-dehydrorhamnose reductase: rfbD (G5B37_10150).

## UDP-ManNAcA biosynthesis, UDP-GlcNAc => UDP-ManNAcA (module M01014, complete in this genome)
(1) UDP-N-acetyl-alpha-D-glucosamine <=> UDP-N-acetyl-D-mannosamine (R00420, EC 5.1.3.14). Catalysed by UDP-N-acetylglucosamine 2-epimerase (non-hydrolysing): wecB (G5B37_10160).
(2) UDP-N-acetyl-D-mannosamine => UDP-N-acetyl-D-mannosaminouronate. UDP-N-acetyl-D-mannosamine + 2 NAD+ + H2O <=> UDP-N-acetyl-D-mannosaminouronate + 2 NADH + 2 H+ (R03317, EC 1.1.1.336). Catalysed by UDP-N-acetyl-D-mannosaminuronic acid dehydrogenase: wecC (G5B37_10165).

## UDP-MurNAc biosynthesis, Fru-6P => UDP-MurNAc (module M00995, partly present)
(1) D-Fructose 6-phosphate => D-Glucosamine 6-phosphate. L-Glutamine + D-Fructose 6-phosphate <=> L-Glutamate + D-Glucosamine 6-phosphate (R00768, EC 2.6.1.16). Catalysed by glutamine---fructose-6-phosphate transaminase (isomerizing): glmS (G5B37_08335).
(2) D-Glucosamine 6-phosphate => alpha-D-Glucosamine 1-phosphate. Reaction R02060.
(3) alpha-D-Glucosamine 1-phosphate => N-Acetyl-alpha-D-glucosamine 1-phosphate. Reaction R05332.
(4) N-Acetyl-alpha-D-glucosamine 1-phosphate => UDP-N-acetyl-alpha-D-glucosamine. Reaction R00416.
(5) UDP-N-acetyl-alpha-D-glucosamine => UDP-N-acetyl-3-(1-carboxyvinyl)-D-glucosamine. Phosphoenolpyruvate + UDP-N-acetyl-alpha-D-glucosamine <=> UDP-N-acetyl-3-(1-carboxyvinyl)-D-glucosamine + Orthophosphate (R00660, EC 2.5.1.7). Catalysed by UDP-N-acetylglucosamine 1-carboxyvinyltransferase: murA (G5B37_14990).
(6) UDP-N-acetyl-3-(1-carboxyvinyl)-D-glucosamine => UDP-N-acetylmuramate. UDP-N-acetylmuramate + NAD+ <=> UDP-N-acetyl-3-(1-carboxyvinyl)-D-glucosamine + NADH + H+ (R03191, EC 1.3.1.98). Catalysed by UDP-N-acetylmuramate dehydrogenase: murB (G5B37_13235). Alternatively: UDP-N-acetylmuramate + NADP+ <=> UDP-N-acetyl-3-(1-carboxyvinyl)-D-glucosamine + NADPH + H+ (R03192, EC 1.3.1.98). Catalysed by UDP-N-acetylmuramate dehydrogenase: murB.

## CMP-KDO biosynthesis, ribulose-5P => CMP-KDO (module M00063, partly present)
(1) D-Ribulose 5-phosphate => D-Arabinose 5-phosphate. Reaction R01530.
(2) D-Arabinose 5-phosphate => 3-Deoxy-D-manno-octulosonate 8-phosphate. 3-Deoxy-D-manno-octulosonate 8-phosphate + Orthophosphate <=> Phosphoenolpyruvate + D-Arabinose 5-phosphate + H2O (R03254, EC 2.5.1.55). Catalysed by 2-dehydro-3-deoxyphosphooctonate aldolase (KDO 8-P synthase): kdsA (G5B37_05820).
(3) 3-Deoxy-D-manno-octulosonate 8-phosphate => 3-Deoxy-D-manno-octulosonate. 3-Deoxy-D-manno-octulosonate 8-phosphate + H2O <=> 3-Deoxy-D-manno-octulosonate + Orthophosphate (R03350, EC 3.1.3.45). Catalysed by 3-deoxy-D-manno-octulosonate 8-phosphate phosphatase (KDO 8-P phosphatase): G5B37_05105.
(4) 3-Deoxy-D-manno-octulosonate => CMP-3-deoxy-D-manno-octulosonate. Reaction R03351.

## UDP-GalNAcA biosynthesis, UDP-GlcNAc => UDP-GalNAcA (module M01036, partly present)
(1) UDP-N-acetyl-alpha-D-glucosamine => UDP-N-acetyl-2-amino-2-deoxy-D-glucuronate. UDP-N-acetyl-alpha-D-glucosamine + 2 NAD+ + H2O <=> UDP-N-acetyl-2-amino-2-deoxy-D-glucuronate + 2 NADH + 2 H+ (R00421, EC 1.1.1.136). Catalysed by UDP-N-acetyl-D-glucosamine/UDP-N-acetyl-D-galactosamine dehydrogenase: G5B37_13860.
(2) UDP-N-acetyl-2-amino-2-deoxy-D-glucuronate <=> UDP-N-acetyl-D-galactosaminuronic acid. Reaction R08706.
(3) From the substrate of step 1: UDP-N-acetyl-alpha-D-glucosamine <=> UDP-N-acetyl-D-galactosamine. Reaction R00418.
(4) UDP-N-acetyl-D-galactosamine => UDP-N-acetyl-D-galactosaminuronic acid. UDP-N-acetyl-D-galactosamine + 2 NAD+ + H2O <=> UDP-N-acetyl-D-galactosaminuronic acid + 2 NADH + 2 H+ (R06894, EC 1.1.1.-). Catalysed by UDP-N-acetyl-D-glucosamine/UDP-N-acetyl-D-galactosamine dehydrogenase: G5B37_13860.

## Further reactions
  D-Mannose 6-phosphate <=> D-Mannose 1-phosphate (R01818, EC 5.4.2.8). Catalysed by phosphomannomutase: glmM (G5B37_01290).
  1,6-Anhydro-N-acetyl-beta-muramate => N-Acetylmuramic acid 6-phosphate. ATP + 1,6-Anhydro-N-acetyl-beta-muramate + H2O <=> ADP + N-Acetylmuramic acid 6-phosphate (R12755, EC 2.7.1.170). Catalysed by anhydro-N-acetylmuramic acid kinase: G5B37_12310.
  alpha-D-Glucose 6-phosphate <=> D-Fructose 6-phosphate (R13199, EC 5.3.1.9). Catalysed by glucose-6-phosphate isomerase: pgi (G5B37_04495).

## Modules complete in this genome
  dTDP-L-Rha biosynthesis, Glc-1P => dTDP-L-Rha (M00793)
  UDP-ManNAcA biosynthesis, UDP-GlcNAc => UDP-ManNAcA (M01014)
  GDP-Man biosynthesis, Fru-6P => GDP-Man (M01000)
